Cholesterol metabolism in Homo sapiens
Subsystem of blankName (saracardoso/Metabolic_Models), a genome-scale metabolic model of Homo sapiens. It holds 57 reactions and 31 genes.

1. MAR01437, EC 2.3.3.10
   acetoacetyl-CoA + acetyl-CoA + H2O → CoA + H+ + HMG-CoA  (cytosol)
   Genes: HMGCS1
   Evidence: PMID 7913309, 11087424, 11108725, 1358203, 7893153

2. MAR01451, EC 4.1.1.33
   (R)-5-diphosphomevalonate + ATP → ADP + CO2 + isopentenyl-pPP + Pi  (cytosol)
   Genes: MVD
   Evidence: PMID 8626466, 11108725, 12121718, 12520181, 12736493, 12913254, 14972328, 15467276, 17180682, 8626466, 9375384

3. MAR01457, EC 2.5.1.1, 2.5.1.10, 2.5.1.29
   dimethylallyl-PP + isopentenyl-pPP → geranyl-PP + PPi  (cytosol)
   Genes: GGPS1 or FDPS
   Evidence: PMID 10026212, 9741684, 16684881, 11108725, 12121718, 17180682, 7295734, 8119922, 8188698

4. MAR01460, EC 2.5.1.1, 2.5.1.10, 2.5.1.29
   geranyl-PP + isopentenyl-pPP → farnesyl-PP + PPi  (cytosol)
   Genes: GGPS1 or FDPS
   Evidence: PMID 10026212, 9741684, 16684881, 11108725, 12121718, 17180682, 7295734, 8119922, 8188698

5. MAR01531, EC 1.14.13.15
   H+ + NADH + O2 + provitamin D3 → 27alpha-hydroxy-7-dehydrocholesterol + H2O + NAD+  (cytosol)
   Genes: CYP27A1
   Evidence: PMID 11254748, 12581873 Closed in the default model.

6. MAR01570, EC 1.3.1.72
   H+ + NADPH + zymosterol → cholestenol + NADP+  (cytosol)
   Genes: DHCR24
   Evidence: PMID 12162789, 9291139, 9638657 Closed in the default model.

7. MAR01577, EC 4.1.3.4
   HMG-CoA → acetoacetate + acetyl-CoA  (mitochondria)
   Genes: HMGCL or HMGCLL1
   Evidence: PMID 8440722, 164460, 8440722

8. MAR01576, EC 6.2.1.16
   acetoacetate + ATP + CoA → acetoacetyl-CoA + AMP + PPi  (mitochondria)
   Genes: AACS
   Evidence: PMID 4073493 Closed in the default model.

9. MAR03105, EC 2.3.1.9
   acetoacetyl-CoA + CoA ⇌ 2 acetyl-CoA  (peroxisome)
   Genes: ACAT2
   Evidence: PMID 10064897, 10806397, 1121274, 11330060, 15733928, 1679347, 16927236, 17236799, 1735445, 1979337, 3194209, 6131897, 6378901, 7911016, 8241273

10. MAR04630, EC 1.1.1.34
   2 H+ + HMG-CoA + 2 NADPH → (R)-mevalonate + CoA + 2 NADP+  (peroxisome)
   Genes: HMGCR
   Evidence: PMID 10698924, 11108725, 12454262, 3745272, 3883347 Closed in the default model.

11. Mevalonate Kinase (ATP) (MAR01520), EC 2.7.1.36
   (R)-mevalonate + ATP → ADP + H+ + (R)-5-phosphomevalonate  (peroxisome)
   Genes: MVK
   Evidence: PMID 11111079

12. Phosphomevalonate Kinase (MAR01628), EC 2.7.4.2
   ATP + (R)-5-phosphomevalonate → ADP + (R)-5-diphosphomevalonate  (peroxisome)
   Genes: PMVK
   Evidence: PMID 11111079

13. Diphosphomevalonate Decarboxylase (MAR00441), EC 4.1.1.33
   ATP + (R)-5-diphosphomevalonate → ADP + CO2 + isopentenyl-pPP + Pi  (peroxisome)
   Genes: MVD
   Evidence: PMID 8188698

14. Dimethylallyltranstransferase (MAR00285), EC 2.5.1.1
   isopentenyl-pPP + dimethylallyl-PP → PPi + geranyl-PP  (peroxisome)
   Genes: FDPS
   Evidence: PMID 8188698

15. Geranyltranstransferase (MAR01397), EC 2.5.1.10
   isopentenyl-pPP + geranyl-PP → PPi + farnesyl-PP  (peroxisome)
   Genes: FDPS
   Evidence: PMID 8188698

16. Isopentenyl-Diphosphate D-Isomerase (MAR01468), EC 5.3.3.2
   isopentenyl-pPP ⇌ dimethylallyl-PP  (peroxisome)
   Genes: IDI1 or IDI2
   Evidence: PMID 11111079

17. Hydroxymethylglutaryl Coenzyme A Lyase (MAR01449), EC 4.1.3.4
   HMG-CoA → acetyl-CoA + acetoacetate  (peroxisome)
   Genes: HMGCL
   Evidence: PMID 11111079

18. Cytochrome P450 Lanosterol 14-Alpha-Demethylase (NADP) (MAR01497), EC 1.14.14.1
   2 H+ + lanosterol + 3 NADPH + 3 O2 → 4,4-dimethyl-5alpha-cholesta-8,14,24-trien-3beta-ol + formate + 4 H2O + 3 NADP+  (cytosol)
   Genes: CYP4F8
   Evidence: PMID 10405341

19. Cholesterol Monooxygenase (MAR01578)
   cholesterol + H+ + NADPH + O2 ⇌ H2O + NADP+ + 20-hydroxycholesterol  (mitochondria)
   Evidence: PMID 1525048

20. Squalene Synthase (MAR01715), EC 2.5.1.21
   H+ + NADPH + 2 farnesyl-PP → NADP+ + 2 PPi + squalene  (endoplasmic reticulum)
   Genes: FDFT1
   Evidence: PMID 1318747

21. Squalene Epoxidase, Endoplasmic Reticular (NADP) (MAR01714), EC 1.14.99.7
   H+ + NADPH + O2 + squalene → H2O + NADP+ + squalene 2,3-oxide  (endoplasmic reticulum)
   Genes: SQLE
   Evidence: PMID 1964954

22. Lanosterol Synthase (MAR01498), EC 5.4.99.7
   squalene 2,3-oxide → lanosterol  (endoplasmic reticulum)
   Genes: LSS
   Evidence: PMID 17925399, 17925400, 18830876, 18830877

23. Lanosterol, NADPH:Oxygen Oxidoreductase (14-Methyl Cleaving) (MAR02200), EC 1.14.13.70
   2 H+ + 3 NADPH + 3 O2 + lanosterol → formate + 4 H2O + 3 NADP+ + 4,4-dimethyl-5alpha-cholesta-8,14,24-trien-3beta-ol  (endoplasmic reticulum)
   Genes: CYP51A1
   Evidence: PMID 11969204, 7946524

24. C-14 Sterol Reductase (MAR00101), EC 1.3.1.70
   H+ + NADPH + 4,4-dimethyl-5alpha-cholesta-8,14,24-trien-3beta-ol → NADP+ + 14-demethyllanosterol  (endoplasmic reticulum)
   Genes: TM7SF2
   Evidence: PMID 16784888

25. C-4 Sterol Methyl Oxidase (4, 4-Dimethylzymosterol) (MAR00116), EC 4.2.1.17
   3 H+ + 3 NADPH + 3 O2 + 14-demethyllanosterol → 4 H2O + 3 NADP+ + 4alpha-carboxy-4beta-methyl-5alpha-cholesta-8,24-dien-3beta-ol  (endoplasmic reticulum)
   Genes: MSMO1 Closed in the default model.

26. C-3 Sterol Dehydrogenase (4-Methylzymosterol) (MAR00113)
   NADP+ + 4alpha-carboxy-4beta-methyl-5alpha-cholesta-8,24-dien-3beta-ol → CO2 + H+ + NADPH + 3-keto-4-methylzymosterol  (endoplasmic reticulum)
   Genes: NSDHL
   Evidence: PMID 10710235, 14506130

27. C-4 Methyl Sterol Oxidase (MAR00117)
   NADP+ + O2 + 3-keto-4-methylzymosterol → CO2 + H+ + NADPH + Zymosterol Intermediate 2  (endoplasmic reticulum)
   Genes: NSDHL Closed in the default model.

28. C-3 Sterol Keto Reductase (Zymosterol) (MAR00115), EC 4.2.1.17
   H+ + NADPH + Zymosterol Intermediate 2 → NADP+ + zymosterol  (endoplasmic reticulum)
   Genes: HSD17B4
   Evidence: PMID 12829805 Closed in the default model.

29. 3-Beta-Hydroxysteroid-Delta (8), Delta (7)-Isomerase (MAR00443), EC 5.3.3.5
   zymosterol → 5alpha-cholesta-7,24-dien-3beta-ol  (endoplasmic reticulum)
   Genes: EBP
   Evidence: PMID 10391219

30. Lathosterol Oxidase (MAR01508), EC 1.3.3.2
   H+ + NADPH + O2 + 5alpha-cholesta-7,24-dien-3beta-ol → 2 H2O + NADP+ + 7-dehydrodesmosterol  (endoplasmic reticulum)
   Genes: SC5D
   Evidence: PMID 10344195

31. 7-Dehydrocholesterol Reductase (MAR00227), EC 1.3.1.21
   H+ + NADPH + 7-dehydrodesmosterol → NADP+ + desmosterol  (endoplasmic reticulum)
   Genes: DHCR7
   Evidence: PMID 9465114

32. 24-Dehydrocholesterol Reductase [Precursor] (MAR00222), EC 2.3.1.42
   FADH2 + desmosterol → cholesterol + FAD  (endoplasmic reticulum)
   Genes: DHCR24
   Evidence: PMID 17984220, 19520779, 19520780 Closed in the default model.

33. Desmosterol Reductase (MAR08218)
   H+ + NADPH + desmosterol → cholesterol + NADP+  (endoplasmic reticulum)
   Genes: DHCR24
   Evidence: PMID 17015489, 18216769, 6833883, 11229876 Closed in the default model.

34. Lanosterol D24-Reductase (MAR02206), EC 1.3.1.72
   NADP+ + lathosterol ⇌ H+ + NADPH + 5alpha-cholesta-7,24-dien-3beta-ol  (endoplasmic reticulum)
   Genes: DHCR24
   Evidence: PMID 7946524

35. Delta24-Sterol Reductase (MAR02337), EC 1.3.1.72
   H+ + NADPH + zymosterol ⇌ NADP+ + cholestenol  (endoplasmic reticulum)
   Genes: DHCR24
   Evidence: PMID 12162789, 9291139, 9638657

36. 3-Beta-Hydroxysteroid-Delta (8), Delta (7)-Isomerase (MAR00445), EC 5.3.3.5
   cholestenol → lathosterol  (endoplasmic reticulum)
   Genes: EBP
   Evidence: PMID 10391219

37. Lathosterol Oxidase (MAR01510), EC 1.3.3.2
   H+ + NADPH + O2 + lathosterol → 2 H2O + NADP+ + provitamin D3  (endoplasmic reticulum)
   Genes: SC5D or CYP7A1
   Evidence: PMID 10344195 Closed in the default model.

38. 7-Dehydrocholesterol Reductase (MAR00228), EC 1.3.1.21
   H+ + NADPH + provitamin D3 → cholesterol + NADP+  (endoplasmic reticulum)
   Genes: DHCR7
   Evidence: PMID 15670717 Closed in the default model.

39. 5Alpha-Cholest-7-En-3Beta-Ol Delta7-Delta8-Isomerase (MAR02339), EC 5.3.3.5
   lathosterol ⇌ cholestenol  (endoplasmic reticulum)
   Genes: EBP
   Evidence: PMID 12133002, 4475632, 5810070

40. C-4 Methyl Sterol Oxidase (MAR00118)
   NAD+ + O2 + 3-keto-4-methylzymosterol → CO2 + H+ + NADH + Zymosterol Intermediate 2  (endoplasmic reticulum)
   Genes: MSMO1 or NSDHL Closed in the default model.

41. Hydroxysteroid (17-Beta) Dehydrogenase 7 (MAR02301), EC 1.1.1.270
   3 H+ + NADP+ + 3-keto-4-methylzymosterol ⇌ NADPH + 4alpha-methylzymosterol  (endoplasmic reticulum)
   Genes: HSD17B7
   Evidence: PMID 10544267, 12732193, 12829805

42. Biosynthesis of Steroids Enzyme Catalyzed (MAR02302)
   2 H2O + 4alpha-methylzymosterol → CO2 + 6 H+ + zymosterol  (endoplasmic reticulum)
   Evidence: PMID 11108725

43. C-3 Sterol Dehydrogenase (4-Methylzymosterol) (MAR00114)
   NAD+ + 4alpha-carboxy-4beta-methyl-5alpha-cholesta-8,24-dien-3beta-ol → CO2 + H+ + NADH + 3-keto-4-methylzymosterol  (endoplasmic reticulum)
   Genes: NSDHL
   Evidence: PMID 12829805 Closed in the default model.

44. 4, 4-Dimethyl-5A-Cholesta-8, 24-Dien-3B-Ol:NADP+ D14-Oxidoreductase (MAR02199), EC 1.3.1.70
   NADP+ + 14-demethyllanosterol ⇌ H+ + NADPH + 4,4-dimethyl-5alpha-cholesta-8,14,24-trien-3beta-ol  (endoplasmic reticulum)
   Genes: TM7SF2
   Evidence: PMID 11969204, 7946524

45. Methylsterol Monooxygenase (MAR02300), EC 1.14.13.72
   H+ + NADPH + 2 O2 + 14-demethyllanosterol → 2 H2O + NADP+ + 4alpha-carboxy-4beta-methyl-5alpha-cholesta-8,24-dien-3beta-ol  (endoplasmic reticulum)
   Evidence: PMID 14653780, 6299366, 7430141

46. Presqualene Diphosphate:Farnesyl-Diphosphate Farnesyltransferase (MAR02147), EC 2.5.1.21
   H+ + NADPH + presqualene-PP ⇌ NADP+ + PPi + squalene  (endoplasmic reticulum)
   Genes: FDFT1
   Evidence: PMID 10449533, 1527001, 7864626, 8509416

47. Farnesyl-Diphosphate:Farnesyl-Diphosphate Farnesyltransferase (MAR02026), EC 2.5.1.21
   2 farnesyl-PP ⇌ PPi + presqualene-PP  (endoplasmic reticulum)
   Genes: FDFT1
   Evidence: PMID 11108725, 1527001, 17180682, 7864626, 8509416

48. RE3180C (MAR03536)
   3 24,25-dihydrolanosterol + CO2 ⇌ 2 H2O + 3 4,4-Dimethylcholesta-8(9),14-Dien-3Beta-Ol + 4 One Carbon Unit  (cytosol)
   Evidence: PMID 11111101

49. Delta14-Sterol Reductase (MAR03420), EC 1.3.1.70
   H+ + NADPH + 4,4-Dimethylcholesta-8(9),14-Dien-3Beta-Ol ⇌ 4,4-dimethyl-5alpha-cholesta-8-en-3-beta-ol + NADP+  (cytosol)
   Genes: TM7SF2
   Evidence: PMID 11111101

50. RE3181C (MAR03598)
   CO2 + 3 lanosterol → 3 4,4-dimethyl-5alpha-cholesta-8,14,24-trien-3beta-ol + 2 H2O + 4 One Carbon Unit  (cytosol)
   Evidence: PMID 11111101

51. Hydrolysis of 1-Gamma-Linolenoyl-Cholesterol, Cholesterol-Ester (18:3, Delta 6, 9, 12) (MAR09942), EC 3.1.1.13
   H2O + 1-Gamma-Linolenoyl-Cholesterol, Cholesterol-Ester (18:3, Delta 6, 9, 12) → cholesterol + gamma-linolenate + H+  (lysosome)
   Genes: LIPA or CEL
   Evidence: PMID 377822 Closed in the default model.

52. Hydrolysis of 1-Linoleoyl-Cholesterol, Cholesterol-Ester (18:2, Delta 9, 12) (MAR09943), EC 3.1.1.13
   H2O + 1-Linoleoyl-Cholesterol, Cholesterol-Ester (18:2, Delta 9, 12) → cholesterol + H+ + linoleate  (lysosome)
   Genes: LIPA or CEL
   Evidence: PMID 377822 Closed in the default model.

53. Hydrolysis of 1-Vaccenoyl-Cholesterol, Cholesterol-Ester (18:1, Delta 11) (MAR09944), EC 3.1.1.13
   H2O + 1-Vaccenoyl-Cholesterol, Cholesterol-Ester (18:1, Delta 11) → cholesterol + cis-vaccenic acid + H+  (lysosome)
   Genes: LIPA or CEL
   Evidence: PMID 377822 Closed in the default model.

54. Hydrolysis of 1-Timnodnoyl-Cholesterol, Cholesterol-Ester (20:5, Delta 5, 8, 11, 14, 17) (MAR09945), EC 3.1.1.13
   H2O + 1-Timnodnoyl-Cholesterol, Cholesterol-Ester (20:5, Delta 5,8,11,14,17) → cholesterol + EPA + H+  (lysosome)
   Genes: LIPA or CEL
   Evidence: PMID 377822 Closed in the default model.

55. Hydrolysis of Cholesteryl Arachidonate, Cholesterol-Ester (20:4, Delta 5, 8, 11, 14) (MAR09946), EC 3.1.1.13
   H2O + Cholesteryl Arachidonate, Cholesterol-Ester (20:4, Delta 5,8,11,14) → arachidonate + cholesterol + H+  (lysosome)
   Genes: LIPA or CEL
   Evidence: PMID 377822 Closed in the default model.

56. Hydrolysis of Cholesteryl Docosahexanoate, Cholesterol-Ester (22:6, Delta 4, 7, 10, 13, 16, 19) (MAR09947), EC 3.1.1.13
   H2O + Cholesteryl Docosahexanoate, Cholesterol-Ester (22:6, Delta 4,7,10,13,16,19) → cholesterol + DHA + H+  (lysosome)
   Genes: LIPA or CEL
   Evidence: PMID 377822 Closed in the default model.

57. Formation of Mevalonate-Lactone (MAR11506)
   (R)-mevalonate + H+ → H2O + Mevalonate-Lactone  (cytosol)
   Evidence: PMID 11522061 Closed in the default model.

Genes: HMGCS1, MVD, GGPS1, FDPS, CYP27A1, DHCR24, AACS, HMGCL, HMGCLL1, ACAT2, HMGCR, TM7SF2, NSDHL, HSD17B4, MSMO1, DHCR7, EBP, IDI1, IDI2, CYP4F8, LSS, SC5D, CYP7A1, MVK, PMVK, SQLE, FDFT1, CYP51A1, HSD17B7, LIPA, CEL